# Metabolic pathways - Shewanella baltica BA175 (part 1 of 8)
KEGG pathway sbb01100
Organism: Shewanella baltica BA175 (Prokaryotes > Bacteria > other Gammaproteobacteria > Shewanella)
Genes are placed on KEGG's reference pathway by orthology. The organism may not use every step.
Class: Pathway map

[Fatty acid biosynthesis, elongation (module M00083, complete in this genome)]
1. Acetyl-[acyl-carrier protein] + Malonyl-[acyl-carrier protein] <=> Acetoacetyl-[acp]. Acetyl-[acyl-carrier protein] + Malonyl-[acyl-carrier protein] <=> Acetoacetyl-[acp] + CO2 + Acyl-carrier protein (R04355, EC 2.3.1.179, 2.3.1.41). Catalysed by 3-oxoacyl-[acyl-carrier-protein] synthase I: Sbal175_1607, Sbal175_3915; 3-oxoacyl-[acyl-carrier-protein] synthase II: Sbal175_2619, Sbal175_3918.
2. Acetoacetyl-[acp] <=> (3R)-3-Hydroxybutanoyl-[acyl-carrier protein]. (3R)-3-Hydroxybutanoyl-[acyl-carrier protein] + NADP+ <=> Acetoacetyl-[acp] + NADPH + H+ (R04533, EC 1.1.1.100). Catalysed by 3-oxoacyl-[acyl-carrier protein] reductase: Sbal175_1387, Sbal175_2621, Sbal175_2830, Sbal175_3917, Sbal175_4181.
3. (3R)-3-Hydroxybutanoyl-[acyl-carrier protein] <=> But-2-enoyl-[acyl-carrier protein]. (3R)-3-Hydroxybutanoyl-[acyl-carrier protein] <=> But-2-enoyl-[acyl-carrier protein] + H2O (R04428, EC 4.2.1.59). Catalysed by 3-hydroxyacyl-[acyl-carrier protein] dehydratase / trans-2-decenoyl-[acyl-carrier protein] isomerase: Sbal175_1763; 3-hydroxyacyl-[acyl-carrier-protein] dehydratase: Sbal175_2872.
4. But-2-enoyl-[acyl-carrier protein] <=> Butyryl-[acp]. Butyryl-[acp] + NAD+ <=> But-2-enoyl-[acyl-carrier protein] + NADH + H+ (R04429, EC 1.3.1.9). Catalysed by enoyl-[acyl-carrier protein] reductase / trans-2-enoyl-CoA reductase (NAD+): Sbal175_2728.
5. Butyryl-[acp] + Malonyl-[acyl-carrier protein] <=> 3-Oxohexanoyl-[acp]. Butyryl-[acp] + Malonyl-[acyl-carrier protein] <=> 3-Oxohexanoyl-[acp] + CO2 + Acyl-carrier protein (R04952, EC 2.3.1.179, 2.3.1.41). Catalysed by 3-oxoacyl-[acyl-carrier-protein] synthase I: Sbal175_1607, Sbal175_3915; 3-oxoacyl-[acyl-carrier-protein] synthase II: Sbal175_2619, Sbal175_3918.
6. 3-Oxohexanoyl-[acp] <=> (3R)-3-Hydroxyhexanoyl-[acyl-carrier protein]. (3R)-3-Hydroxyhexanoyl-[acyl-carrier protein] + NADP+ <=> 3-Oxohexanoyl-[acp] + NADPH + H+ (R04953, EC 1.1.1.100). Catalysed by 3-oxoacyl-[acyl-carrier protein] reductase: Sbal175_1387, Sbal175_2621, Sbal175_2830, Sbal175_3917, Sbal175_4181.
7. (3R)-3-Hydroxyhexanoyl-[acyl-carrier protein] <=> trans-Hex-2-enoyl-[acp]. (3R)-3-Hydroxyhexanoyl-[acyl-carrier protein] <=> trans-Hex-2-enoyl-[acp] + H2O (R04954, EC 4.2.1.59). Catalysed by 3-hydroxyacyl-[acyl-carrier protein] dehydratase / trans-2-decenoyl-[acyl-carrier protein] isomerase: Sbal175_1763; 3-hydroxyacyl-[acyl-carrier-protein] dehydratase: Sbal175_2872.
8. trans-Hex-2-enoyl-[acp] <=> Hexanoyl-[acp]. Hexanoyl-[acp] + NAD+ <=> trans-Hex-2-enoyl-[acp] + NADH + H+ (R04955, EC 1.3.1.9). Catalysed by enoyl-[acyl-carrier protein] reductase / trans-2-enoyl-CoA reductase (NAD+): Sbal175_2728.
9. Hexanoyl-[acp] + Malonyl-[acyl-carrier protein] <=> 3-Oxooctanoyl-[acp]. Hexanoyl-[acp] + Malonyl-[acyl-carrier protein] <=> 3-Oxooctanoyl-[acp] + CO2 + Acyl-carrier protein (R04957, EC 2.3.1.179, 2.3.1.41). Catalysed by 3-oxoacyl-[acyl-carrier-protein] synthase I: Sbal175_1607, Sbal175_3915; 3-oxoacyl-[acyl-carrier-protein] synthase II: Sbal175_2619, Sbal175_3918.
10. 3-Oxooctanoyl-[acp] <=> (3R)-3-Hydroxyoctanoyl-[acyl-carrier protein]. (3R)-3-Hydroxyoctanoyl-[acyl-carrier protein] + NADP+ <=> 3-Oxooctanoyl-[acp] + NADPH + H+ (R04536, EC 1.1.1.100). Catalysed by 3-oxoacyl-[acyl-carrier protein] reductase: Sbal175_1387, Sbal175_2621, Sbal175_2830, Sbal175_3917, Sbal175_4181.
11. (3R)-3-Hydroxyoctanoyl-[acyl-carrier protein] <=> trans-Oct-2-enoyl-[acp]. (3R)-3-Hydroxyoctanoyl-[acyl-carrier protein] <=> trans-Oct-2-enoyl-[acp] + H2O (R04537, EC 4.2.1.59). Catalysed by 3-hydroxyacyl-[acyl-carrier protein] dehydratase / trans-2-decenoyl-[acyl-carrier protein] isomerase: Sbal175_1763; 3-hydroxyacyl-[acyl-carrier-protein] dehydratase: Sbal175_2872.
12. trans-Oct-2-enoyl-[acp] <=> Octanoyl-[acp]. Octanoyl-[acp] + NAD+ <=> trans-Oct-2-enoyl-[acp] + NADH + H+ (R04958, EC 1.3.1.9). Catalysed by enoyl-[acyl-carrier protein] reductase / trans-2-enoyl-CoA reductase (NAD+): Sbal175_2728.
13. Octanoyl-[acp] + Malonyl-[acyl-carrier protein] <=> 3-Oxodecanoyl-[acp]. Octanoyl-[acp] + Malonyl-[acyl-carrier protein] <=> 3-Oxodecanoyl-[acp] + CO2 + Acyl-carrier protein (R04960, EC 2.3.1.179, 2.3.1.41). Catalysed by 3-oxoacyl-[acyl-carrier-protein] synthase I: Sbal175_1607, Sbal175_3915; 3-oxoacyl-[acyl-carrier-protein] synthase II: Sbal175_2619, Sbal175_3918.
14. 3-Oxodecanoyl-[acp] <=> (3R)-3-Hydroxydecanoyl-[acyl-carrier protein]. (3R)-3-Hydroxydecanoyl-[acyl-carrier protein] + NADP+ <=> 3-Oxodecanoyl-[acp] + NADPH (R04534, EC 1.1.1.100). Catalysed by 3-oxoacyl-[acyl-carrier protein] reductase: Sbal175_1387, Sbal175_2621, Sbal175_2830, Sbal175_3917, Sbal175_4181.
15. (3R)-3-Hydroxydecanoyl-[acyl-carrier protein] <=> trans-Dec-2-enoyl-[acp]. (3R)-3-Hydroxydecanoyl-[acyl-carrier protein] <=> trans-Dec-2-enoyl-[acp] + H2O (R04535, EC 4.2.1.59). Catalysed by 3-hydroxyacyl-[acyl-carrier protein] dehydratase / trans-2-decenoyl-[acyl-carrier protein] isomerase: Sbal175_1763; 3-hydroxyacyl-[acyl-carrier-protein] dehydratase: Sbal175_2872.
16. trans-Dec-2-enoyl-[acp] <=> Decanoyl-[acp]. Decanoyl-[acp] + NAD+ <=> trans-Dec-2-enoyl-[acp] + NADH + H+ (R04961, EC 1.3.1.9). Catalysed by enoyl-[acyl-carrier protein] reductase / trans-2-enoyl-CoA reductase (NAD+): Sbal175_2728.
17. Decanoyl-[acp] + Malonyl-[acyl-carrier protein] <=> 3-Oxododecanoyl-[acp]. Decanoyl-[acp] + Malonyl-[acyl-carrier protein] <=> 3-Oxododecanoyl-[acp] + CO2 + Acyl-carrier protein (R04963, EC 2.3.1.179, 2.3.1.41). Catalysed by 3-oxoacyl-[acyl-carrier-protein] synthase I: Sbal175_1607, Sbal175_3915; 3-oxoacyl-[acyl-carrier-protein] synthase II: Sbal175_2619, Sbal175_3918.
18. 3-Oxododecanoyl-[acp] <=> (3R)-3-Hydroxydodecanoyl-[acyl-carrier protein]. (3R)-3-Hydroxydodecanoyl-[acyl-carrier protein] + NADP+ <=> 3-Oxododecanoyl-[acp] + NADPH + H+ (R04964, EC 1.1.1.100). Catalysed by 3-oxoacyl-[acyl-carrier protein] reductase: Sbal175_1387, Sbal175_2621, Sbal175_2830, Sbal175_3917, Sbal175_4181.
19. (3R)-3-Hydroxydodecanoyl-[acyl-carrier protein] <=> trans-Dodec-2-enoyl-[acp]. (3R)-3-Hydroxydodecanoyl-[acyl-carrier protein] <=> trans-Dodec-2-enoyl-[acp] + H2O (R04965, EC 4.2.1.59). Catalysed by 3-hydroxyacyl-[acyl-carrier protein] dehydratase / trans-2-decenoyl-[acyl-carrier protein] isomerase: Sbal175_1763; 3-hydroxyacyl-[acyl-carrier-protein] dehydratase: Sbal175_2872.
20. trans-Dodec-2-enoyl-[acp] <=> Dodecanoyl-[acyl-carrier protein]. Dodecanoyl-[acyl-carrier protein] + NAD+ <=> trans-Dodec-2-enoyl-[acp] + NADH + H+ (R04724, EC 1.3.1.9). Catalysed by enoyl-[acyl-carrier protein] reductase / trans-2-enoyl-CoA reductase (NAD+): Sbal175_2728.
21. Dodecanoyl-[acyl-carrier protein] + Malonyl-[acyl-carrier protein] <=> 3-Oxotetradecanoyl-[acp]. Dodecanoyl-[acyl-carrier protein] + Malonyl-[acyl-carrier protein] <=> 3-Oxotetradecanoyl-[acp] + CO2 + Acyl-carrier protein (R04726, EC 2.3.1.179, 2.3.1.41). Catalysed by 3-oxoacyl-[acyl-carrier-protein] synthase I: Sbal175_1607, Sbal175_3915; 3-oxoacyl-[acyl-carrier-protein] synthase II: Sbal175_2619, Sbal175_3918.
22. 3-Oxotetradecanoyl-[acp] <=> (3R)-3-Hydroxytetradecanoyl-[acyl-carrier protein]. (3R)-3-Hydroxytetradecanoyl-[acyl-carrier protein] + NADP+ <=> 3-Oxotetradecanoyl-[acp] + NADPH + H+ (R04566, EC 1.1.1.100). Catalysed by 3-oxoacyl-[acyl-carrier protein] reductase: Sbal175_1387, Sbal175_2621, Sbal175_2830, Sbal175_3917, Sbal175_4181.
23. (3R)-3-Hydroxytetradecanoyl-[acyl-carrier protein] <=> trans-Tetradec-2-enoyl-[acp]. (3R)-3-Hydroxytetradecanoyl-[acyl-carrier protein] <=> trans-Tetradec-2-enoyl-[acp] + H2O (R04568, EC 4.2.1.59). Catalysed by 3-hydroxyacyl-[acyl-carrier protein] dehydratase / trans-2-decenoyl-[acyl-carrier protein] isomerase: Sbal175_1763; 3-hydroxyacyl-[acyl-carrier-protein] dehydratase: Sbal175_2872.
24. trans-Tetradec-2-enoyl-[acp] <=> Tetradecanoyl-[acp]. Tetradecanoyl-[acp] + NAD+ <=> trans-Tetradec-2-enoyl-[acp] + NADH + H+ (R04966, EC 1.3.1.9). Catalysed by enoyl-[acyl-carrier protein] reductase / trans-2-enoyl-CoA reductase (NAD+): Sbal175_2728.
25. Tetradecanoyl-[acp] + Malonyl-[acyl-carrier protein] <=> 3-Oxohexadecanoyl-[acp]. Tetradecanoyl-[acp] + Malonyl-[acyl-carrier protein] <=> 3-Oxohexadecanoyl-[acp] + CO2 + Acyl-carrier protein (R04968, EC 2.3.1.179, 2.3.1.41). Catalysed by 3-oxoacyl-[acyl-carrier-protein] synthase I: Sbal175_1607, Sbal175_3915; 3-oxoacyl-[acyl-carrier-protein] synthase II: Sbal175_2619, Sbal175_3918.
26. 3-Oxohexadecanoyl-[acp] <=> (3R)-3-Hydroxypalmitoyl-[acyl-carrier protein]. (3R)-3-Hydroxypalmitoyl-[acyl-carrier protein] + NADP+ <=> 3-Oxohexadecanoyl-[acp] + NADPH + H+ (R04543, EC 1.1.1.100). Catalysed by 3-oxoacyl-[acyl-carrier protein] reductase: Sbal175_1387, Sbal175_2621, Sbal175_2830, Sbal175_3917, Sbal175_4181.
27. (3R)-3-Hydroxypalmitoyl-[acyl-carrier protein] <=> trans-Hexadec-2-enoyl-[acp]. (3R)-3-Hydroxypalmitoyl-[acyl-carrier protein] <=> trans-Hexadec-2-enoyl-[acp] + H2O (R04544, EC 4.2.1.59). Catalysed by 3-hydroxyacyl-[acyl-carrier protein] dehydratase / trans-2-decenoyl-[acyl-carrier protein] isomerase: Sbal175_1763; 3-hydroxyacyl-[acyl-carrier-protein] dehydratase: Sbal175_2872.
28. trans-Hexadec-2-enoyl-[acp] <=> Hexadecanoyl-[acp]. Hexadecanoyl-[acp] + NAD+ <=> trans-Hexadec-2-enoyl-[acp] + NADH + H+ (R04969, EC 1.3.1.9). Catalysed by enoyl-[acyl-carrier protein] reductase / trans-2-enoyl-CoA reductase (NAD+): Sbal175_2728.

[beta-Oxidation (module M00087, complete in this genome)]
1. Palmitoyl-CoA <=> trans-Hexadec-2-enoyl-CoA. Palmitoyl-CoA + FAD <=> trans-Hexadec-2-enoyl-CoA + FADH2 (R01279, EC 1.3.99.-). Catalysed by acyl-CoA dehydrogenase: Sbal175_2293, Sbal175_2356.
2. trans-Hexadec-2-enoyl-CoA <=> (S)-3-Hydroxyhexadecanoyl-CoA. (S)-3-Hydroxyhexadecanoyl-CoA <=> trans-Hexadec-2-enoyl-CoA + H2O (R04738, EC 4.2.1.17). Catalysed by 3-hydroxyacyl-CoA dehydrogenase / enoyl-CoA hydratase / 3-hydroxybutyryl-CoA epimerase: Sbal175_1592; 3-hydroxyacyl-CoA dehydrogenase / enoyl-CoA hydratase / 3-hydroxybutyryl-CoA epimerase / enoyl-CoA isomerase: Sbal175_0020.
3. (S)-3-Hydroxyhexadecanoyl-CoA <=> 3-Oxopalmitoyl-CoA. (S)-3-Hydroxyhexadecanoyl-CoA + NAD+ <=> 3-Oxopalmitoyl-CoA + NADH + H+ (R04737, EC 1.1.1.35). Catalysed by 3-hydroxyacyl-CoA dehydrogenase / enoyl-CoA hydratase / 3-hydroxybutyryl-CoA epimerase: Sbal175_1592; 3-hydroxyacyl-CoA dehydrogenase / enoyl-CoA hydratase / 3-hydroxybutyryl-CoA epimerase / enoyl-CoA isomerase: Sbal175_0020.
4. 3-Oxopalmitoyl-CoA <=> Tetradecanoyl-CoA + Acetyl-CoA. Tetradecanoyl-CoA + Acetyl-CoA <=> CoA + 3-Oxopalmitoyl-CoA (R03991, EC 2.3.1.16). Catalysed by acetyl-CoA acyltransferase: Sbal175_0019, Sbal175_1591.
5. Tetradecanoyl-CoA <=> trans-Tetradec-2-enoyl-CoA. Tetradecanoyl-CoA + FAD <=> trans-Tetradec-2-enoyl-CoA + FADH2 (R03990, EC 1.3.99.-). Catalysed by acyl-CoA dehydrogenase: Sbal175_2293, Sbal175_2356.
6. trans-Tetradec-2-enoyl-CoA <=> (S)-3-Hydroxytetradecanoyl-CoA. (S)-3-Hydroxytetradecanoyl-CoA <=> trans-Tetradec-2-enoyl-CoA + H2O (R04740, EC 4.2.1.17). Catalysed by 3-hydroxyacyl-CoA dehydrogenase / enoyl-CoA hydratase / 3-hydroxybutyryl-CoA epimerase: Sbal175_1592; 3-hydroxyacyl-CoA dehydrogenase / enoyl-CoA hydratase / 3-hydroxybutyryl-CoA epimerase / enoyl-CoA isomerase: Sbal175_0020.
7. (S)-3-Hydroxytetradecanoyl-CoA <=> 3-Oxotetradecanoyl-CoA. (S)-3-Hydroxytetradecanoyl-CoA + NAD+ <=> 3-Oxotetradecanoyl-CoA + NADH (R04739, EC 1.1.1.35). Catalysed by 3-hydroxyacyl-CoA dehydrogenase / enoyl-CoA hydratase / 3-hydroxybutyryl-CoA epimerase: Sbal175_1592; 3-hydroxyacyl-CoA dehydrogenase / enoyl-CoA hydratase / 3-hydroxybutyryl-CoA epimerase / enoyl-CoA isomerase: Sbal175_0020.
8. 3-Oxotetradecanoyl-CoA <=> Lauroyl-CoA + Acetyl-CoA. Lauroyl-CoA + Acetyl-CoA <=> CoA + 3-Oxotetradecanoyl-CoA (R03858, EC 2.3.1.16). Catalysed by acetyl-CoA acyltransferase: Sbal175_0019, Sbal175_1591.
9. Lauroyl-CoA <=> 2-trans-Dodecenoyl-CoA. Lauroyl-CoA + FAD <=> 2-trans-Dodecenoyl-CoA + FADH2 (R03857, EC 1.3.99.-). Catalysed by acyl-CoA dehydrogenase: Sbal175_2293, Sbal175_2356.
10. 2-trans-Dodecenoyl-CoA <=> (S)-3-Hydroxydodecanoyl-CoA. (S)-3-Hydroxydodecanoyl-CoA <=> 2-trans-Dodecenoyl-CoA + H2O (R04170, EC 4.2.1.17). Catalysed by 3-hydroxyacyl-CoA dehydrogenase / enoyl-CoA hydratase / 3-hydroxybutyryl-CoA epimerase: Sbal175_1592; 3-hydroxyacyl-CoA dehydrogenase / enoyl-CoA hydratase / 3-hydroxybutyryl-CoA epimerase / enoyl-CoA isomerase: Sbal175_0020.
11. (S)-3-Hydroxydodecanoyl-CoA <=> 3-Oxododecanoyl-CoA. (S)-3-Hydroxydodecanoyl-CoA + NAD+ <=> 3-Oxododecanoyl-CoA + NADH + H+ (R04741, EC 1.1.1.35). Catalysed by 3-hydroxyacyl-CoA dehydrogenase / enoyl-CoA hydratase / 3-hydroxybutyryl-CoA epimerase: Sbal175_1592; 3-hydroxyacyl-CoA dehydrogenase / enoyl-CoA hydratase / 3-hydroxybutyryl-CoA epimerase / enoyl-CoA isomerase: Sbal175_0020.
12. 3-Oxododecanoyl-CoA <=> Decanoyl-CoA + Acetyl-CoA. Decanoyl-CoA + Acetyl-CoA <=> CoA + 3-Oxododecanoyl-CoA (R04742, EC 2.3.1.16). Catalysed by acetyl-CoA acyltransferase: Sbal175_0019, Sbal175_1591.
13. Decanoyl-CoA <=> trans-Dec-2-enoyl-CoA. Decanoyl-CoA + FAD <=> trans-Dec-2-enoyl-CoA + FADH2 (R04754, EC 1.3.99.-). Catalysed by acyl-CoA dehydrogenase: Sbal175_2293, Sbal175_2356.
14. trans-Dec-2-enoyl-CoA <=> (S)-Hydroxydecanoyl-CoA. (S)-Hydroxydecanoyl-CoA <=> trans-Dec-2-enoyl-CoA + H2O (R04744, EC 4.2.1.17). Catalysed by 3-hydroxyacyl-CoA dehydrogenase / enoyl-CoA hydratase / 3-hydroxybutyryl-CoA epimerase: Sbal175_1592; 3-hydroxyacyl-CoA dehydrogenase / enoyl-CoA hydratase / 3-hydroxybutyryl-CoA epimerase / enoyl-CoA isomerase: Sbal175_0020.
15. (S)-Hydroxydecanoyl-CoA <=> 3-Oxodecanoyl-CoA. Reaction R04743. No gene is listed for this step.
16. 3-Oxodecanoyl-CoA <=> Octanoyl-CoA + Acetyl-CoA. Octanoyl-CoA + Acetyl-CoA <=> CoA + 3-Oxodecanoyl-CoA (R03778, EC 2.3.1.16). Catalysed by acetyl-CoA acyltransferase: Sbal175_0019, Sbal175_1591.
17. Octanoyl-CoA <=> trans-Oct-2-enoyl-CoA. Octanoyl-CoA + FAD <=> trans-Oct-2-enoyl-CoA + FADH2 (R03777, EC 1.3.99.-). Catalysed by acyl-CoA dehydrogenase: Sbal175_2293, Sbal175_2356.
18. trans-Oct-2-enoyl-CoA <=> (S)-3-Hydroxyoctanoyl-CoA. (S)-3-Hydroxyoctanoyl-CoA <=> trans-Oct-2-enoyl-CoA + H2O (R04746, EC 4.2.1.17). Catalysed by 3-hydroxyacyl-CoA dehydrogenase / enoyl-CoA hydratase / 3-hydroxybutyryl-CoA epimerase: Sbal175_1592; 3-hydroxyacyl-CoA dehydrogenase / enoyl-CoA hydratase / 3-hydroxybutyryl-CoA epimerase / enoyl-CoA isomerase: Sbal175_0020.
19. (S)-3-Hydroxyoctanoyl-CoA <=> 3-Oxooctanoyl-CoA. (S)-3-Hydroxyoctanoyl-CoA + NAD+ <=> 3-Oxooctanoyl-CoA + NADH + H+ (R04745, EC 1.1.1.35). Catalysed by 3-hydroxyacyl-CoA dehydrogenase / enoyl-CoA hydratase / 3-hydroxybutyryl-CoA epimerase: Sbal175_1592; 3-hydroxyacyl-CoA dehydrogenase / enoyl-CoA hydratase / 3-hydroxybutyryl-CoA epimerase / enoyl-CoA isomerase: Sbal175_0020.
20. 3-Oxooctanoyl-CoA <=> Hexanoyl-CoA + Acetyl-CoA. Hexanoyl-CoA + Acetyl-CoA <=> CoA + 3-Oxooctanoyl-CoA (R04747, EC 2.3.1.16). Catalysed by acetyl-CoA acyltransferase: Sbal175_0019, Sbal175_1591.
21. Hexanoyl-CoA <=> trans-Hex-2-enoyl-CoA. Hexanoyl-CoA + FAD <=> trans-Hex-2-enoyl-CoA + FADH2 (R04751, EC 1.3.99.-). Catalysed by acyl-CoA dehydrogenase: Sbal175_2293, Sbal175_2356.
22. trans-Hex-2-enoyl-CoA <=> (S)-Hydroxyhexanoyl-CoA. (S)-Hydroxyhexanoyl-CoA <=> trans-Hex-2-enoyl-CoA + H2O (R04749, EC 4.2.1.17). Catalysed by 3-hydroxyacyl-CoA dehydrogenase / enoyl-CoA hydratase / 3-hydroxybutyryl-CoA epimerase: Sbal175_1592; 3-hydroxyacyl-CoA dehydrogenase / enoyl-CoA hydratase / 3-hydroxybutyryl-CoA epimerase / enoyl-CoA isomerase: Sbal175_0020.
23. (S)-Hydroxyhexanoyl-CoA <=> 3-Oxohexanoyl-CoA. (S)-Hydroxyhexanoyl-CoA + NAD+ <=> 3-Oxohexanoyl-CoA + NADH + H+ (R04748, EC 1.1.1.35). Catalysed by 3-hydroxyacyl-CoA dehydrogenase / enoyl-CoA hydratase / 3-hydroxybutyryl-CoA epimerase: Sbal175_1592; 3-hydroxyacyl-CoA dehydrogenase / enoyl-CoA hydratase / 3-hydroxybutyryl-CoA epimerase / enoyl-CoA isomerase: Sbal175_0020.
24. 3-Oxohexanoyl-CoA <=> Butanoyl-CoA + Acetyl-CoA. Acetyl-CoA + Butanoyl-CoA <=> CoA + 3-Oxohexanoyl-CoA (R01177, EC 2.3.1.16, 2.3.1.9). Catalysed by acetyl-CoA C-acetyltransferase: Sbal175_2836; acetyl-CoA acyltransferase: Sbal175_0019, Sbal175_1591.
25. Butanoyl-CoA <=> Crotonoyl-CoA. Butanoyl-CoA + FAD <=> FADH2 + Crotonoyl-CoA (R01175, EC 1.3.99.-). Catalysed by acyl-CoA dehydrogenase: Sbal175_2293, Sbal175_2356.
26. Crotonoyl-CoA <=> (S)-3-Hydroxybutanoyl-CoA. (S)-3-Hydroxybutanoyl-CoA <=> Crotonoyl-CoA + H2O (R03026, EC 4.2.1.17). Catalysed by 3-hydroxyacyl-CoA dehydrogenase / enoyl-CoA hydratase / 3-hydroxybutyryl-CoA epimerase: Sbal175_1592; 3-hydroxyacyl-CoA dehydrogenase / enoyl-CoA hydratase / 3-hydroxybutyryl-CoA epimerase / enoyl-CoA isomerase: Sbal175_0020.
27. (S)-3-Hydroxybutanoyl-CoA <=> Acetoacetyl-CoA. (S)-3-Hydroxybutanoyl-CoA + NAD+ <=> Acetoacetyl-CoA + NADH + H+ (R01975, EC 1.1.1.35). Catalysed by 3-hydroxyacyl-CoA dehydrogenase / enoyl-CoA hydratase / 3-hydroxybutyryl-CoA epimerase: Sbal175_1592; 3-hydroxyacyl-CoA dehydrogenase / enoyl-CoA hydratase / 3-hydroxybutyryl-CoA epimerase / enoyl-CoA isomerase: Sbal175_0020.
28. Acetoacetyl-CoA <=> Acetyl-CoA. 2 Acetyl-CoA <=> CoA + Acetoacetyl-CoA (R00238, EC 2.3.1.16, 2.3.1.9). Catalysed by acetyl-CoA C-acetyltransferase: Sbal175_2836; acetyl-CoA acyltransferase: Sbal175_0019, Sbal175_1591.

[Citrate cycle (TCA cycle, Krebs cycle) (module M00009, complete in this genome)]
1. Acetyl-CoA + Oxaloacetate <=> Citrate. Citrate + CoA <=> Acetyl-CoA + H2O + Oxaloacetate (R00351, EC 2.3.3.1, 2.3.3.5). Catalysed by citrate synthase: Sbal175_1858; 2-methylcitrate synthase: Sbal175_0363.
2. Citrate <=> Isocitrate. Citrate <=> cis-Aconitate + H2O (R01325, EC 4.2.1.3). Catalysed by aconitate hydratase 2 / 2-methylisocitrate dehydratase: Sbal175_0504. Then: Isocitrate <=> cis-Aconitate + H2O (R01900, EC 4.2.1.3). Catalysed by aconitate hydratase 2 / 2-methylisocitrate dehydratase: Sbal175_0504. Alternatively: Citrate <=> Isocitrate (R01324, EC 4.2.1.3). Catalysed by aconitate hydratase 2 / 2-methylisocitrate dehydratase: Sbal175_0504.
3. Isocitrate <=> 2-Oxoglutarate. Isocitrate + NADP+ <=> Oxalosuccinate + NADPH + H+ (R01899, EC 1.1.1.42). Catalysed by isocitrate dehydrogenase: Sbal175_1903. Then: Oxalosuccinate <=> 2-Oxoglutarate + CO2 (R00268, EC 1.1.1.42). Catalysed by isocitrate dehydrogenase: Sbal175_1903. Alternatively: Isocitrate + NADP+ <=> 2-Oxoglutarate + CO2 + NADPH + H+ (R00267, EC 1.1.1.42). Catalysed by isocitrate dehydrogenase: Sbal175_1903. Alternatively: Isocitrate + NAD+ <=> 2-Oxoglutarate + CO2 + NADH + H+ (R00709, EC 1.1.1.41). Catalysed by isocitrate dehydrogenase (NAD+): Sbal175_2969.
4. 2-Oxoglutarate + Enzyme N6-(lipoyl)lysine => [Dihydrolipoyllysine-residue succinyltransferase] S-succinyldihydrolipoyllysine. 2-Oxoglutarate + Thiamin diphosphate <=> 3-Carboxy-1-hydroxypropyl-ThPP + CO2 (R00621, EC 1.2.4.2). Catalysed by 2-oxoglutarate dehydrogenase E1 component: Sbal175_1863. Then: 3-Carboxy-1-hydroxypropyl-ThPP + Enzyme N6-(lipoyl)lysine <=> [Dihydrolipoyllysine-residue succinyltransferase] S-succinyldihydrolipoyllysine + Thiamin diphosphate (R03316, EC 1.2.4.2). Catalysed by 2-oxoglutarate dehydrogenase E1 component: Sbal175_1863. Alternatively: 2-Oxoglutarate + Enzyme N6-(lipoyl)lysine <=> [Dihydrolipoyllysine-residue succinyltransferase] S-succinyldihydrolipoyllysine + CO2 (R01700, EC 1.2.4.2). Catalysed by 2-oxoglutarate dehydrogenase E1 component: Sbal175_1863.
5. [Dihydrolipoyllysine-residue succinyltransferase] S-succinyldihydrolipoyllysine => Succinyl-CoA + Enzyme N6-(dihydrolipoyl)lysine. Succinyl-CoA + Enzyme N6-(dihydrolipoyl)lysine <=> CoA + [Dihydrolipoyllysine-residue succinyltransferase] S-succinyldihydrolipoyllysine (R02570, EC 2.3.1.61). Catalysed by 2-oxoglutarate dehydrogenase E2 component (dihydrolipoamide succinyltransferase): Sbal175_1864.
6. Enzyme N6-(dihydrolipoyl)lysine <=> Enzyme N6-(lipoyl)lysine. Enzyme N6-(dihydrolipoyl)lysine + NAD+ <=> Enzyme N6-(lipoyl)lysine + NADH + H+ (R07618, EC 1.8.1.4). Catalysed by dihydrolipoyl dehydrogenase: Sbal175_0495.
7. Succinyl-CoA <=> Succinate. ATP + Succinate + CoA <=> ADP + Orthophosphate + Succinyl-CoA (R00405, EC 6.2.1.5). Catalysed by succinyl-CoA synthetase alpha subunit: Sbal175_1866; succinyl-CoA synthetase beta subunit: Sbal175_1865.
8. Succinate <=> Fumarate. Quinone + Succinate <=> Hydroquinone + Fumarate (R02164, EC 1.3.5.1). Catalysed by succinate dehydrogenase flavoprotein subunit: Sbal175_0471, Sbal175_0703; succinate dehydrogenase flavoprotein subunit: Sbal175_1861; succinate dehydrogenase iron-sulfur subunit: Sbal175_1862; succinate dehydrogenase cytochrome b subunit: Sbal175_1859; succinate dehydrogenase membrane anchor subunit: Sbal175_1860; succinate dehydrogenase iron-sulfur subunit: Sbal175_0472, Sbal175_0702; succinate dehydrogenase subunit C: Sbal175_0469, Sbal175_0470, Sbal175_0704.
9. Fumarate <=> (S)-Malate. (S)-Malate <=> Fumarate + H2O (R01082, EC 4.2.1.2). Catalysed by fumarate hydratase, class I: Sbal175_2435; fumarate hydratase, class II: Sbal175_0606.
10. (S)-Malate <=> Oxaloacetate. (S)-Malate + NAD+ <=> Oxaloacetate + NADH + H+ (R00342, EC 1.1.1.37). Catalysed by malate dehydrogenase: Sbal175_3606.

[Tetrahydrofolate biosynthesis, GTP => THF (module M00126, complete in this genome)]
1. GTP <=> Formamidopyrimidine nucleoside triphosphate. GTP + H2O <=> Formamidopyrimidine nucleoside triphosphate (R00428, EC 3.5.4.16). Catalysed by GTP cyclohydrolase IA: Sbal175_3868.
2. Formamidopyrimidine nucleoside triphosphate <=> 2,5-Diaminopyrimidine nucleoside triphosphate. Formamidopyrimidine nucleoside triphosphate + H2O <=> 2,5-Diaminopyrimidine nucleoside triphosphate + Formate (R05046, EC 3.5.4.16). Catalysed by GTP cyclohydrolase IA: Sbal175_3868.
3. 2,5-Diaminopyrimidine nucleoside triphosphate <=> 2,5-Diamino-6-(5'-triphosphoryl-3',4'-trihydroxy-2'-oxopentyl)-amino-4-oxopyrimidine (R05048, EC 3.5.4.16). Catalysed by GTP cyclohydrolase IA: Sbal175_3868.
4. 2,5-Diamino-6-(5'-triphosphoryl-3',4'-trihydroxy-2'-oxopentyl)-amino-4-oxopyrimidine <=> 7,8-Dihydroneopterin 3'-triphosphate. 7,8-Dihydroneopterin 3'-triphosphate + H2O <=> 2,5-Diamino-6-(5'-triphosphoryl-3',4'-trihydroxy-2'-oxopentyl)-amino-4-oxopyrimidine (R04639, EC 3.5.4.16). Catalysed by GTP cyclohydrolase IA: Sbal175_3868.
5. 7,8-Dihydroneopterin 3'-triphosphate <=> Dihydroneopterin phosphate. Reaction R04638. No gene is listed for this step.
6. Dihydroneopterin phosphate <=> 7,8-Dihydroneopterin. Reaction R04621. No gene is listed for this step.
  Alternative to steps 5-6: 7,8-Dihydroneopterin 3'-triphosphate <=> 7,8-Dihydroneopterin. 7,8-Dihydroneopterin 3'-triphosphate + 3 H2O <=> 7,8-Dihydroneopterin + 3 Orthophosphate (R04620, EC 3.1.3.1). Catalysed by alkaline phosphatase: Sbal175_0750, Sbal175_0751, Sbal175_0841; alkaline phosphatase D: Sbal175_3570.
7. 7,8-Dihydroneopterin <=> 6-(Hydroxymethyl)-7,8-dihydropterin. 7,8-Dihydroneopterin <=> Glycolaldehyde + 6-(Hydroxymethyl)-7,8-dihydropterin (R03504, EC 4.1.2.25). Catalysed by 7,8-dihydroneopterin aldolase/epimerase/oxygenase: Sbal175_3133.
8. 6-(Hydroxymethyl)-7,8-dihydropterin <=> 6-Hydroxymethyl-7,8-dihydropterin diphosphate. ATP + 6-(Hydroxymethyl)-7,8-dihydropterin <=> AMP + 6-Hydroxymethyl-7,8-dihydropterin diphosphate (R03503, EC 2.7.6.3). Catalysed by 2-amino-4-hydroxy-6-hydroxymethyldihydropteridine diphosphokinase: Sbal175_0872, Sbal175_3132.
9. From the product of step 7: 6-(Hydroxymethyl)-7,8-dihydropterin <=> Dihydropteroate. 6-(Hydroxymethyl)-7,8-dihydropterin + 4-Aminobenzoate <=> Dihydropteroate + H2O (R03066, EC 2.5.1.15). Catalysed by dihydropteroate synthase: Sbal175_1121.
10. From the product of step 8: 6-Hydroxymethyl-7,8-dihydropterin diphosphate <=> Dihydropteroate. 6-Hydroxymethyl-7,8-dihydropterin diphosphate + 4-Aminobenzoate <=> Diphosphate + Dihydropteroate (R03067, EC 2.5.1.15). Catalysed by dihydropteroate synthase: Sbal175_1121.
11. Dihydropteroate <=> Dihydrofolate. ATP + Dihydropteroate + L-Glutamate <=> ADP + Orthophosphate + Dihydrofolate (R02237, EC 6.3.2.12, 6.3.2.17). Catalysed by dihydrofolate synthase / folylpolyglutamate synthase: Sbal175_1612.
12. Dihydrofolate <=> Tetrahydrofolate. Tetrahydrofolate + NAD+ <=> Dihydrofolate + NADH + H+ (R00936, EC 1.5.1.3). Catalysed by dihydrofolate reductase: Sbal175_3293; dihydromonapterin reductase / dihydrofolate reductase: Sbal175_3604. Alternatively: Tetrahydrofolate + NADP+ <=> Dihydrofolate + NADPH + H+ (R00939, EC 1.5.1.3). Catalysed by dihydrofolate reductase: Sbal175_3293; dihydromonapterin reductase / dihydrofolate reductase: Sbal175_3604.

[De novo purine biosynthesis, PRPP + glutamine => IMP (module M00048, complete in this genome)]
1. 5-Phospho-alpha-D-ribose 1-diphosphate + L-Glutamine <=> 5-Phosphoribosylamine. 5-Phosphoribosylamine + Diphosphate + L-Glutamate <=> L-Glutamine + 5-Phospho-alpha-D-ribose 1-diphosphate + H2O (R01072, EC 2.4.2.14). Catalysed by amidophosphoribosyltransferase: Sbal175_1615.
2. 5-Phosphoribosylamine <=> 5'-Phosphoribosylglycinamide. ATP + 5-Phosphoribosylamine + Glycine <=> ADP + Orthophosphate + 5'-Phosphoribosylglycinamide (R04144, EC 6.3.4.13). Catalysed by phosphoribosylamine---glycine ligase: Sbal175_3822.
3. 5'-Phosphoribosylglycinamide <=> 5'-Phosphoribosyl-N-formylglycinamide. 10-Formyltetrahydrofolate + 5'-Phosphoribosylglycinamide <=> Tetrahydrofolate + 5'-Phosphoribosyl-N-formylglycinamide (R04325, EC 2.1.2.2). Catalysed by phosphoribosylglycinamide formyltransferase 1: Sbal175_2608. Alternatively: Formate + ATP + 5'-Phosphoribosylglycinamide <=> ADP + Orthophosphate + 5'-Phosphoribosyl-N-formylglycinamide (R06974, EC 6.3.1.21). Catalysed by phosphoribosylglycinamide formyltransferase 2: Sbal175_3276.
4. 5'-Phosphoribosyl-N-formylglycinamide <=> 2-(Formamido)-N1-(5'-phosphoribosyl)acetamidine. ATP + 5'-Phosphoribosyl-N-formylglycinamide + L-Glutamine + H2O <=> ADP + Orthophosphate + 2-(Formamido)-N1-(5'-phosphoribosyl)acetamidine + L-Glutamate (R04463, EC 6.3.5.3). Catalysed by phosphoribosylformylglycinamidine synthase: Sbal175_1365.
5. 2-(Formamido)-N1-(5'-phosphoribosyl)acetamidine <=> Aminoimidazole ribotide. ATP + 2-(Formamido)-N1-(5'-phosphoribosyl)acetamidine <=> ADP + Orthophosphate + Aminoimidazole ribotide (R04208, EC 6.3.3.1). Catalysed by phosphoribosylformylglycinamidine cyclo-ligase: Sbal175_2607.
6. Aminoimidazole ribotide <=> 5-Carboxyamino-1-(5-phospho-D-ribosyl)imidazole. ATP + Aminoimidazole ribotide + HCO3- <=> ADP + Orthophosphate + 5-Carboxyamino-1-(5-phospho-D-ribosyl)imidazole (R07404, EC 6.3.4.18). Catalysed by 5-(carboxyamino)imidazole ribonucleotide synthase: Sbal175_3231.
7. 5-Carboxyamino-1-(5-phospho-D-ribosyl)imidazole <=> 1-(5-Phospho-D-ribosyl)-5-amino-4-imidazolecarboxylate (R07405, EC 5.4.99.18). Catalysed by 5-(carboxyamino)imidazole ribonucleotide mutase: Sbal175_3230.
8. 1-(5-Phospho-D-ribosyl)-5-amino-4-imidazolecarboxylate <=> 1-(5'-Phosphoribosyl)-5-amino-4-(N-succinocarboxamide)-imidazole. ATP + 1-(5-Phospho-D-ribosyl)-5-amino-4-imidazolecarboxylate + L-Aspartate <=> ADP + Orthophosphate + 1-(5'-Phosphoribosyl)-5-amino-4-(N-succinocarboxamide)-imidazole (R04591, EC 6.3.2.6). Catalysed by phosphoribosylaminoimidazole-succinocarboxamide synthase: Sbal175_0618.
9. 1-(5'-Phosphoribosyl)-5-amino-4-(N-succinocarboxamide)-imidazole <=> 1-(5'-Phosphoribosyl)-5-amino-4-imidazolecarboxamide. 1-(5'-Phosphoribosyl)-5-amino-4-(N-succinocarboxamide)-imidazole <=> Fumarate + 1-(5'-Phosphoribosyl)-5-amino-4-imidazolecarboxamide (R04559, EC 4.3.2.2). Catalysed by adenylosuccinate lyase: Sbal175_1898.
10. 1-(5'-Phosphoribosyl)-5-amino-4-imidazolecarboxamide <=> 1-(5'-Phosphoribosyl)-5-formamido-4-imidazolecarboxamide. 10-Formyltetrahydrofolate + 1-(5'-Phosphoribosyl)-5-amino-4-imidazolecarboxamide <=> Tetrahydrofolate + 1-(5'-Phosphoribosyl)-5-formamido-4-imidazolecarboxamide (R04560, EC 2.1.2.3). Catalysed by phosphoribosylaminoimidazolecarboxamide formyltransferase / IMP cyclohydrolase: Sbal175_3821.
11. 1-(5'-Phosphoribosyl)-5-formamido-4-imidazolecarboxamide <=> IMP. IMP + H2O <=> 1-(5'-Phosphoribosyl)-5-formamido-4-imidazolecarboxamide (R01127, EC 3.5.4.10). Catalysed by phosphoribosylaminoimidazolecarboxamide formyltransferase / IMP cyclohydrolase: Sbal175_3821.

[Pentose phosphate pathway (Pentose phosphate cycle) (module M00004, complete in this genome)]
1. beta-D-Glucose 6-phosphate <=> D-Glucono-1,5-lactone 6-phosphate. beta-D-Glucose 6-phosphate + NADP+ <=> D-Glucono-1,5-lactone 6-phosphate + NADPH + H+ (R02736, EC 1.1.1.363, 1.1.1.49). Catalysed by glucose-6-phosphate 1-dehydrogenase: Sbal175_2289. Alternatively: beta-D-Glucose 6-phosphate + NAD+ <=> D-Glucono-1,5-lactone 6-phosphate + NADH + H+ (R10907, EC 1.1.1.363). Catalysed by glucose-6-phosphate 1-dehydrogenase: Sbal175_2289.
2. D-Glucono-1,5-lactone 6-phosphate <=> 6-Phospho-D-gluconate. D-Glucono-1,5-lactone 6-phosphate + H2O <=> 6-Phospho-D-gluconate (R02035, EC 3.1.1.31). Catalysed by 6-phosphogluconolactonase: Sbal175_2288.
3. 6-Phospho-D-gluconate <=> D-Ribulose 5-phosphate. 6-Phospho-D-gluconate + NADP+ <=> D-Ribulose 5-phosphate + CO2 + NADPH + H+ (R01528, EC 1.1.1.44). Catalysed by 6-phosphogluconate dehydrogenase: Sbal175_1527. Alternatively: 6-Phospho-D-gluconate + NAD+ <=> D-Ribulose 5-phosphate + CO2 + NADH + H+ (R10221, EC 1.1.1.343). Catalysed by 6-phosphogluconate dehydrogenase: Sbal175_1527.
4. D-Ribulose 5-phosphate <=> D-Xylulose 5-phosphate (R01529, EC 5.1.3.1). Catalysed by ribulose-phosphate 3-epimerase: Sbal175_0303.
5. From the product of step 3: D-Ribulose 5-phosphate <=> D-Ribose 5-phosphate. D-Ribose 5-phosphate <=> D-Ribulose 5-phosphate (R01056, EC 5.3.1.6). Catalysed by ribose 5-phosphate isomerase A: Sbal175_1071.
6. D-Ribose 5-phosphate + D-Xylulose 5-phosphate <=> Sedoheptulose 7-phosphate + D-Glyceraldehyde 3-phosphate. Sedoheptulose 7-phosphate + D-Glyceraldehyde 3-phosphate <=> D-Ribose 5-phosphate + D-Xylulose 5-phosphate (R01641, EC 2.2.1.1). Catalysed by transketolase: Sbal175_3446.
